One subsystem of AGORA2 Escherichia coli EC1736, a genome-scale metabolic model of Escherichia coli EC1736, version 2.01: 33 reactions and 36 genes.

1. 3-hydroxycinnamate hydroxylase, EC 1.14.13.-
   3-hydroxycinnamic acid + H+ + NADH + O2 → 2,3-dihydroxicinnamic acid + H2O + NAD+  (cytosol)
   Genes: ECEC1736_RS23095

2. 2,3-dihydroxycinnamate 1,2-dioxygenase, EC 1.13.11.16
   2,3-dihydroxicinnamic acid + O2 → H+ + 2-hydroxy-6-ketononatrienedioate  (cytosol)
   Genes: ECEC1736_RS23090

3. 2-hydroxy-6-ketononotrienedioate hydrolase, EC 3.7.1.14
   H2O + 2-hydroxy-6-ketononatrienedioate → Fumarate + H+ + 2-Oxopent-4-enoate  (cytosol)
   Genes: ECEC1736_RS23085

4. 2-oxopent-4-enoate hydratase, EC 4.2.1.80
   H2O + 2-Oxopent-4-enoate → 4-Hydroxy-2-oxopentanoate  (cytosol)
   Genes: ECEC1736_RS23080 or WP_000160723.1

5. 4-hydroxy-2-oxopentanoate aldolase, EC 4.1.3.39
   4-Hydroxy-2-oxopentanoate → Acetaldehyde + Pyruvate  (cytosol)
   Genes: (ECEC1736_RS23070 or WP_001013525.1) or (WP_001013525.1 or ECEC1736_RS23070)

6. 3-(3-hydroxy-phenyl)propionate hydroxylase, EC 1.14.13.-
   3-(3-hydroxy-phenyl)propionate + H+ + NADH + O2 → 3-(2,3-Dihydroxyphenyl)propanoate + H2O + NAD+  (cytosol)
   Genes: ECEC1736_RS23095

7. 2,3-dihydroxypheylpropionate 1,2-dioxygenase, EC 1.13.11.16
   3-(2,3-Dihydroxyphenyl)propanoate + O2 → H+ + 2-Hydroxy-6-oxonona-2,4-diene-1,9-dioate  (cytosol)
   Genes: ECEC1736_RS23090

8. 2-hydroxy-6-ketonona-2,4-dienedioic acid hydrolase, EC 3.7.1.-
   H2O + 2-Hydroxy-6-oxonona-2,4-diene-1,9-dioate → H+ + 2-Oxopent-4-enoate + Succinate  (cytosol)
   Genes: ECEC1736_RS23085

9. 3-deoxy-D-arabino-heptulosonate 7-phosphate synthetase, EC 4.1.2.15
   D-Erythrose 4-phosphate + H2O + Phosphoenolpyruvate → 2-Dehydro-3-deoxy-D-arabino-heptonate 7-phosphate + phosphate  (cytosol)
   Genes: unknown gene and (ECEC1736_RS09435 or ECEC1736_RS21235 or ECEC1736_RS14660) and unknown gene

10. 3-dehydroquinate synthase, EC 4.2.3.4
   2-Dehydro-3-deoxy-D-arabino-heptonate 7-phosphate → 3-Dehydroquinate + phosphate  (cytosol)
   Genes: ECEC1736_RS05835 or WP_000439863.1

11. 3-dehydroquinate dehydratase, irreversible, EC 4.2.1.10
   3-Dehydroquinate → 3-Dehydroshikimate + H2O  (cytosol)
   Genes: ECEC1736_RS14725

12. shikimate dehydrogenase, EC 1.1.1.25
   3-Dehydroshikimate + H+ + NADPH ⇌ NADP+ + Shikimate  (cytosol)
   Genes: ECEC1736_RS06250 or ECEC1736_RS14730 or WP_000451254.1 or WP_000383479.1

13. shikimate:NAD+ 3-oxidoreductase
   NAD+ + Shikimate ⇌ 3-Dehydroshikimate + H+ + NADH  (cytosol)
   Genes: WP_000383479.1

14. shikimate kinase, EC 2.7.1.71
   ATP + Shikimate → ADP + H+ + Shikimate 5-phosphate  (cytosol)
   Genes: 1005538.3.4151_1.peg

15. 3-phosphoshikimate 1-carboxyvinyltransferase, EC 2.5.1.19
   Phosphoenolpyruvate + Shikimate 5-phosphate ⇌ 5-O-(1-Carboxyvinyl)-3-phosphoshikimate + phosphate  (cytosol)
   Genes: 1005538.3.997_6.peg

16. chorismate synthase, EC 4.2.3.5
   5-O-(1-Carboxyvinyl)-3-phosphoshikimate → chorismate + phosphate  (cytosol)
   Genes: 1005538.3.3010.peg

17. chorismate mutase, EC 5.4.99.5
   chorismate → Prephenate  (cytosol)
   Genes: 1005538.3.3348_10_13.peg or 1005538.3.3349_10_23.peg

18. L-arogenate aminotransferase
   L-Arogenate + 2-Oxoglutarate ⇌ L-glutamate + Prephenate  (cytosol)
   Genes: WP_001303670.1 or ECEC1736_RS07195

19. Phenylalanine Transaminase, EC 2.6.1.1, 2.6.1.42, 2.6.1.5, 2.6.1.57, 2.6.1.58, 2.6.1.9
   2-Oxoglutarate + L-phenylalanine ⇌ L-glutamate + keto-phenylpyruvate  (cytosol)
   Genes: 1005538.3.1017_16_21.peg or 1005538.3.1017_16_21.peg or 1005538.3.2611_20.peg or 1005538.3.4978_16.peg

20. L-arogenate:2-oxoglutarate aminotransferase, EC 2.6.1.57
   L-Arogenate + Oxaloacetate ⇌ L-aspartate + Prephenate  (cytosol)
   Genes: 1005538.3.1017_16_21.peg or 1005538.3.1017_16_21.peg or 1005538.3.2611_20.peg or 1005538.3.4978_16.peg

21. prephenate dehydratase, EC 4.2.1.51
   H+ + Prephenate → CO2 + H2O + keto-phenylpyruvate  (cytosol)
   Genes: 1005538.3.3348_10_13.peg

22. L-quinate:NADP+ 3-oxidoreductase
   NADP+ + Quinate ⇌ 3-Dehydroquinate + H+ + NADPH  (cytosol)
   Genes: WP_000383479.1

23. Quinate:NAD+ 5-oxidoreductase
   NAD+ + Quinate ⇌ 3-Dehydroquinate + H+ + NADH  (cytosol)
   Genes: WP_000383479.1

24. Melilotate 3-monooxygenase, EC 1.14.13.4
   H+ + Melilotate + NADH + O2 → 3-(2,3-Dihydroxyphenyl)propanoate + H2O + NAD+  (cytosol)
   Genes: ECEC1736_RS23095

25. Phenylacetate Coenzyme A Ligase, EC 6.2.1.30
   ATP + CoA + phenylacetate → AMP + phenylacetyl-CoA(4-) + Diphosphate  (cytosol)

26. predicted multicomponent oxygenase/reductase subunit for phenylacetic acid degradation, EC 1.14.13.149
   H2O + O2 + phenylacetyl-CoA(4-) → cis-dihydrodiol derivative of phenylacetyl-CoA  (cytosol)

27. Beta-ketoadipyl-CoA thiolase, EC 2.3.1.16
   CoA + cis-dihydrodiol derivative of phenylacetyl-CoA + H2O → Acetyl-CoA + 3-hydroxyadipyl-CoA  (cytosol)

28. L-Phenylalanine Carboxy-Lyase, EC 4.1.1.28, 4.1.1.53
   H+ + L-phenylalanine → CO2 + 2-phenylethanamine  (cytosol)
   Genes: WP_001005582.1 or ECEC1736_RS02610

29. Phenylpropanoate Dioxygenase, EC 1.14.12.19
   H+ + NADH + O2 + Phenylpropanoate → cis-3-(3-carboxyethyl)-3,5-cyclohexadiene-1,2-diol + NAD+  (cytosol)
   Genes: ECEC1736_RS09700 or ECEC1736_RS09695 or (ECEC1736_RS09685 and ECEC1736_RS0127225)

30. 2,3-dihydroxyphenylpropionate dehydrogenase, EC 1.3.1.87
   cis-3-(3-carboxyethyl)-3,5-cyclohexadiene-1,2-diol + NAD+ → 3-(2,3-Dihydroxyphenyl)propanoate + H+ + NADH  (cytosol)
   Genes: ECEC1736_RS09690

31. L-Phenylalanine ammonia-lyase
   L-phenylalanine ⇌ trans-Cinnamate + Ammonium  (cytosol)
   Genes: WP_001301840.1 or ECEC1736_RS29305

32. Cinnamate dioxygenase, EC 1.14.12.19, 1.14.12.-
   trans-Cinnamate + H+ + NADH + O2 → cis-3-(3-carboxyethenyl)-3,5-cyclohexadiene-1,2-diol + NAD+  (cytosol)
   Genes: ECEC1736_RS09700 or ECEC1736_RS09695

33. 2,3-dihydroxycinnamate dehydrogenase, EC 1.3.1.87
   cis-3-(3-carboxyethenyl)-3,5-cyclohexadiene-1,2-diol + NAD+ → 2,3-dihydroxicinnamic acid + H+ + NADH  (cytosol)
   Genes: ECEC1736_RS09690

Genes: ECEC1736_RS23095, 1005538.3.3348_10_13.peg, 1005538.3.3349_10_23.peg, 1005538.3.3010.peg, ECEC1736_RS09700, ECEC1736_RS09695, ECEC1736_RS09435, ECEC1736_RS21235, ECEC1736_RS14660, ECEC1736_RS09690, ECEC1736_RS23090, ECEC1736_RS05835, WP_000439863.1, ECEC1736_RS14725, ECEC1736_RS23085, ECEC1736_RS23070, WP_001013525.1, WP_001303670.1, ECEC1736_RS07195, 1005538.3.1017_16_21.peg, 1005538.3.2611_20.peg, 1005538.3.4978_16.peg, ECEC1736_RS23080, WP_000160723.1, WP_001005582.1, ECEC1736_RS02610, ECEC1736_RS09685, ECEC1736_RS0127225, 1005538.3.997_6.peg, WP_001301840.1, ECEC1736_RS29305, WP_000383479.1, ECEC1736_RS06250, ECEC1736_RS14730, WP_000451254.1, 1005538.3.4151_1.peg

Subsystem: Phenylalanine metabolism